Folate biosynthesis in Saccharomyces cerevisiae S288C
Subsystem of The Consensus Genome-Scale Metabolic Model of Yeast (hongzhonglu/digital_cell_course), a genome-scale metabolic model of Saccharomyces cerevisiae S288C. It holds 10 reactions and 9 genes.

reaction | equation | compartment | EC | gene rule | PMID
4-amino-4-deoxychorismate synthase | chorismate + L-glutamine -> 4-amino-4-deoxychorismate + L-glutamate | cytoplasm | 2.6.1.85 | ABZ1 [YNR033W] | -
4-aminobenzoate synthase | 4-amino-4-deoxychorismate -> 4-aminobenzoate + H+ + pyruvate | cytoplasm | 4.1.3.38 | ABZ2 [YMR289W] | -
dihydrofolate synthase | 7,8-dihydropteroate + ATP + L-glutamate -> ADP + dihydrofolic acid + H+ + phosphate | cytoplasm | 6.3.2.12 | FOL3 [YMR113W] | 11731153
dihydrofolate reductase | dihydrofolic acid + H+ + NADPH -> NADP(+) + THF | cytoplasm | 1.5.1.3 | DFR1 [YOR236W] | -
tetrahydrofolate:L-glutamate gamma-ligase (ADP-forming) | ATP + L-glutamate + THF <-> 5,6,7,8-tetrahydrofolyl-L-glutamic acid + ADP + H+ + phosphate | cytoplasm | 6.3.2.17 | RMA1 [YKL132C] or MET7 [YOR241W] | 10799479, 21190580
dihydroneopterin aldolase | 7,8-dihydroneopterin -> 2-amino-6-(hydroxymethyl)-7,8-dihydropteridin-4-ol + glycolaldehyde | mitochondrion | 2.5.1.15, 2.7.6.3, 4.1.2.25 | FOL1 [YNL256W] | -
dihydropteroate synthase | 2-amino-6-(hydroxymethyl)-7,8-dihydropteridin-4-ol + 4-aminobenzoate -> 7,8-dihydropteroate + H2O | mitochondrion | 2.5.1.15, 2.7.6.3, 4.1.2.25 | FOL1 [YNL256W] | -
GTP cyclohydrolase I | GTP + H2O -> 7,8-dihydroneopterin 3'-triphosphate + formate + H+ | cytoplasm | 3.5.4.16 | FOL2 [YGR267C] | -
dihydroneopterin triphosphate pyrophosphatase | 7,8-dihydroneopterin 3'-triphosphate + H2O -> 7,8-dihydroneopterin 3'-phosphate + diphosphate + H+ | cytoplasm | - | - | -
dihydroneopterin monophosphate dephosphorylase | 7,8-dihydroneopterin 3'-phosphate + H2O -> 7,8-dihydroneopterin + phosphate | cytoplasm | 3.6.-.- | GET3 [YDL100C] | -

Genes: ABZ1, ABZ2, DFR1, FOL3, FOL1, GET3, FOL2, RMA1, MET7